# Cardiolipin Biosynthesis CL(i-13:0/i-16:0/a-25:0/a-15:0) (SMP0058279, PW059204)

Organism: Homo sapiens
Category: Disease

## Summary
Cardiolipin (CL) is an important component of the inner mitochondrial membrane where it constitutes about 20% of the total lipid composition. It is essential for the optimal function of numerous enzymes that are involved in mitochondrial energy metabolism. (Wikipedia) Cardiolipin biosynthesis occurs mainly in the mitochondria, but there also exists an alternative synthesis route for CDP-diacylglycerol that takes place in the endoplasmic reticulum. This second route may supplement this pathway. All membrane-localized enzymes are coloured dark green in the image. First, dihydroxyacetone phosphate (or glycerone phosphate) from glycolysis is used by the cytosolic enzyme glycerol-3-phosphate dehydrogenase [NAD(+)] to synthesize sn-glycerol 3-phosphate. Second, the mitochondrial outer membrane enzyme glycerol-3-phosphate acyltransferase esterifies an acyl-group to the sn-1 position of sn-glycerol 3-phosphate to form 1-acyl-sn-glycerol 3-phosphate (lysophosphatidic acid or LPA). Third, the enzyme 1-acyl-sn-glycerol-3-phosphate acyltransferase converts LPA into phosphatidic acid (PA or 1,2-diacyl-sn-glycerol 3-phosphate) by esterifying an acyl-group to the sn-2 position of the glycerol backbone. PA is then transferred to the inner mitochondrial membrane to continue cardiolipin synthesis. Fourth, magnesium-dependent phosphatidate cytidylyltransferase catalyzes the conversion of PA into CDP-diacylglycerol. Fifth, CDP-diacylglycerol--glycerol-3-phosphate 3-phosphatidyltransferase synthesizes phosphatidylglycerophosphate (PGP). Sixth, phosphatidylglycerophosphatase and protein-tyrosine phosphatase dephosphorylates PGP to form phosphatidylglycerol (PG). Last, cardiolipin synthase catalyzes the synthesis of cardiolipin by transferring a phosphatidyl group from a second CDP-diacylglycerol to PG. It requires a divalent metal cation cofactor. Newly synthesized cardiolipins undergo remodeling, a process carried out by the enzyme tafazzin. A mutated tafazzin gene disrupts this post-synthetic remodeling and causes Barth syndrome (BTHS), an X-linked human disease (PMID: 16973164). BTHS patients seem to lack acyl specificity and consequently, many potential cardiolipin species can exist (PMID: 16226238).

## Reactions
1. NADH + Dihydroxyacetone phosphate + Hydrogen Ion => NAD + Glycerol 3-phosphate; enzyme: Glycerol-3-phosphate dehydrogenase [NAD(+)], cytoplasmic (GPD1)
2. Isotridecanoyl-CoA + Glycerol 3-phosphate => Coenzyme A + LPA(i-13:0/0:0); enzyme: Glycerol-3-phosphate acyltransferase 1, mitochondrial (GPAM)
3. LPA(i-13:0/0:0) + Isohexadecanoyl-CoA => Coenzyme A + PA(i-13:0/i-16:0); enzyme: 1-acyl-sn-glycerol-3-phosphate acyltransferase epsilon (AGPAT5)
4. PA(i-13:0/i-16:0) + Cytidine triphosphate => CDP-DG(i-13:0/i-16:0) + Pyrophosphate; enzyme: Phosphatidate cytidylyltransferase 2 (CDS2); EC 2.7.7.41
5. CDP-DG(i-13:0/i-16:0) + Glycerol 3-phosphate => Cytidine monophosphate + PGP(i-13:0/i-16:0); enzyme: CDP-diacylglycerol--glycerol-3-phosphate 3-phosphatidyltransferase, mitochondrial (PGS1); EC 2.7.8.5
6. Water + PGP(i-13:0/i-16:0) => PG(i-13:0/i-16:0) + Phosphate; enzyme: Phosphatidylglycerophosphatase and protein-tyrosine phosphatase 1 (PTPMT1)
7. PG(i-13:0/i-16:0) + CDP-DG(a-25:0/a-15:0) => Cytidine monophosphate + CL(i-13:0/i-16:0/a-25:0/a-15:0); enzyme: Cardiolipin synthase (CRLS1)

## Linked pathways
Glycolysis via Dihydroxyacetone phosphate

## Proteins
Phosphatidate cytidylyltransferase 2 (CDS2, O95674); Cardiolipin synthase (CRLS1, Q9UJA2); CDP-diacylglycerol--glycerol-3-phosphate 3-phosphatidyltransferase, mitochondrial (PGS1, Q32NB8); Glycerol-3-phosphate acyltransferase 1, mitochondrial (GPAM, Q9HCL2); Glycerol-3-phosphate dehydrogenase [NAD(+)], cytoplasmic (GPD1, P21695); Phosphatidylglycerophosphatase and protein-tyrosine phosphatase 1 (PTPMT1, Q8WUK0); 1-acyl-sn-glycerol-3-phosphate acyltransferase epsilon (AGPAT5, Q9NUQ2)

## Metabolites
CDP-DG(a-25:0/a-15:0); CDP-DG(i-13:0/i-16:0); CL(i-13:0/i-16:0/a-25:0/a-15:0); Coenzyme A; Cytidine monophosphate; Cytidine triphosphate; Dihydroxyacetone phosphate; Glycerol 3-phosphate; Hydrogen Ion; Isohexadecanoyl-CoA; Isotridecanoyl-CoA; LPA(i-13:0/0:0); NAD; NADH; PA(i-13:0/i-16:0); PG(i-13:0/i-16:0); PGP(i-13:0/i-16:0); Phosphate; Pyrophosphate; Water

## References
PMID 16678169, PMID 21173190, PMID 22409430, PMID 18238778, PMID 16460752, PMID 24549054, PMID 7772607, PMID 14702039, PMID 17974005